nicotinate degradation III in an organism or community that the file does not name
Subsystem of BPE_RA7 (Devlin-Moyer/macaw), a genome-scale metabolic model of an organism or community that the file does not name. It holds 3 reactions and 4 genes.

1. 2-(hydroxymethyl)glutarate dehydrogenase, EC 1.1.1.291
   (S)-2-formylglutarate + NADH + H+ -> (S)-2-hydroxymethylglutarate + NAD+  (system)
   Genes: BP1169

2. 3-methylitaconate Delta-isomerase, EC 5.3.3.6
   (R)-3-methylitaconate -> dimethylmaleate  (system)
   Genes: BP0922 or BP2370

3. 2,3-dimethylmalate lyase, EC 4.1.3.32
   (2R,3S)-2,3-dimethylmalate -> propanoate + pyruvate  (system)
   Genes: BP0718